Cardiolipin Biosynthesis CL(16:0/16:0/18:0/16:1(9Z)) (SMP0068425, PW069438)

Organism: Mus musculus
Category: Metabolic

Summary:
Cardiolipin (CL) is an important component of the inner mitochondrial membrane where it constitutes about 20% of the total lipid composition. It is essential for the optimal function of numerous enzymes that are involved in mitochondrial energy metabolism (Wikipedia). Cardiolipin biosynthesis occurs mainly in the mitochondria, but there also exists an alternative synthesis route for CDP-diacylglycerol that takes place in the endoplasmic reticulum. This second route may supplement this pathway. All membrane-localized enzymes are coloured dark green in the image. First, dihydroxyacetone phosphate (or glycerone phosphate) from glycolysis is used by the cytosolic enzyme glycerol-3-phosphate dehydrogenase [NAD(+)] to synthesize sn-glycerol 3-phosphate. Second, the mitochondrial outer membrane enzyme glycerol-3-phosphate acyltransferase esterifies an acyl-group to the sn-1 position of sn-glycerol 3-phosphate to form 1-acyl-sn-glycerol 3-phosphate (lysophosphatidic acid or LPA). Third, the enzyme 1-acyl-sn-glycerol-3-phosphate acyltransferase converts LPA into phosphatidic acid (PA or 1,2-diacyl-sn-glycerol 3-phosphate) by esterifying an acyl-group to the sn-2 position of the glycerol backbone. PA is then transferred to the inner mitochondrial membrane to continue cardiolipin synthesis. Fourth, magnesium-dependent phosphatidate cytidylyltransferase catalyzes the conversion of PA into CDP-diacylglycerol. Fifth, CDP-diacylglycerol--glycerol-3-phosphate 3-phosphatidyltransferase synthesizes phosphatidylglycerophosphate (PGP). Sixth, phosphatidylglycerophosphatase and protein-tyrosine phosphatase dephosphorylates PGP to form phosphatidylglycerol (PG). Last, cardiolipin synthase catalyzes the synthesis of cardiolipin by transferring a phosphatidyl group from a second CDP-diacylglycerol to PG. It requires a divalent metal cation cofactor.

Reactions and transport:
1. NADH + Dihydroxyacetone phosphate + Hydrogen Ion => NAD + Glycerol 3-phosphate; enzyme: Glycerol-3-phosphate dehydrogenase [NAD(+)], cytoplasmic (Gpd1)
2. Palmityl-CoA + Glycerol 3-phosphate => Coenzyme A + LPA(16:0/0:0); enzyme: Glycerol-3-phosphate acyltransferase 1, mitochondrial (Gpam)
3. Palmityl-CoA + LPA(16:0/0:0) => Coenzyme A + PA(16:0/16:0); enzyme: 1-acyl-sn-glycerol-3-phosphate acyltransferase epsilon (Agpat5)
4. Transport: PA(16:0/16:0) [Mitochondrial Outer Membrane] => PA(16:0/16:0) [Mitochondrial Inner Membrane]
5. Cytidine triphosphate + PA(16:0/16:0) => Pyrophosphate + CDP-DG(16:0/16:0); enzyme: Phosphatidate cytidylyltransferase 2 (Cds2); EC 2.7.7.41
6. Glycerol 3-phosphate + CDP-DG(16:0/16:0) => Cytidine monophosphate + PGP(16:0/16:0); enzyme: CDP-diacylglycerol--glycerol-3-phosphate 3-phosphatidyltransferase, mitochondrial (Pgs1); EC 2.7.8.5
7. Water + PGP(16:0/16:0) => PG(16:0/16:0) + Phosphate; enzyme: Phosphatidylglycerophosphatase and protein-tyrosine phosphatase 1 (Ptpmt1)
8. PG(16:0/16:0) + CDP-DG(18:0/16:1(9Z)) => Cytidine monophosphate + CL(16:0/16:0/18:0/16:1(9Z)); enzyme: Cardiolipin synthase (CMP-forming) (Crls1)

Linked pathways:
Glycolysis via Dihydroxyacetone phosphate

Proteins:
Glycerol-3-phosphate acyltransferase 1, mitochondrial (Gpam, Q61586); Phosphatidylglycerophosphatase and protein-tyrosine phosphatase 1 (Ptpmt1, Q66GT5); CDP-diacylglycerol--glycerol-3-phosphate 3-phosphatidyltransferase, mitochondrial (Pgs1, Q8BHF7); Phosphatidate cytidylyltransferase 2 (Cds2, Q99L43); 1-acyl-sn-glycerol-3-phosphate acyltransferase epsilon (Agpat5, Q9D1E8); Cardiolipin synthase (CMP-forming) (Crls1, Q80ZM8); Glycerol-3-phosphate dehydrogenase [NAD(+)], cytoplasmic (Gpd1, P13707)

Metabolites:
CDP-DG(16:0/16:0); CDP-DG(18:0/16:1(9Z)); CL(16:0/16:0/18:0/16:1(9Z)); Coenzyme A; Cytidine monophosphate; Cytidine triphosphate; Dihydroxyacetone phosphate; Glycerol 3-phosphate; Hydrogen Ion; LPA(16:0/0:0); NAD; NADH; PA(16:0/16:0); PG(16:0/16:0); PGP(16:0/16:0); Palmityl-CoA; Phosphate; Pyrophosphate; Water